A KEGG organism pathway
Organism: Lottia gigantea (owl limpet) (Eukaryotes > Animals > other Protostomes > Mollusks) (part 3 of 3)
Projected from a reference pathway through KEGG orthologs, so not all of it need apply to this organism.

[Further reactions]
  L-2-Aminoadipate 6-semialdehyde <=> N6-(L-1,3-Dicarboxypropyl)-L-lysine. N6-(L-1,3-Dicarboxypropyl)-L-lysine + NAD+ + H2O <=> L-Glutamate + L-2-Aminoadipate 6-semialdehyde + NADH + H+ (R02313, EC 1.5.1.9). Catalysed by alpha-aminoadipic semialdehyde synthase: LOTGIDRAFT_218445.
  N6-(L-1,3-Dicarboxypropyl)-L-lysine <=> L-Lysine. N6-(L-1,3-Dicarboxypropyl)-L-lysine + NADP+ + H2O <=> L-Lysine + 2-Oxoglutarate + NADPH + H+ (R00716, EC 1.5.1.8). Catalysed by alpha-aminoadipic semialdehyde synthase: LOTGIDRAFT_218445.
  L-2-Aminoadipate <=> L-2-Aminoadipate 6-semialdehyde. L-2-Aminoadipate 6-semialdehyde + NAD+ + H2O <=> L-2-Aminoadipate + NADH + H+ (R03102, EC 1.2.1.31). Catalysed by aldehyde dehydrogenase family 7 member A1: LOTGIDRAFT_112613.
  L-2-Aminoadipate <=> L-2-Aminoadipate 6-semialdehyde. L-2-Aminoadipate 6-semialdehyde + NADP+ + H2O <=> L-2-Aminoadipate + NADPH + H+ (R03103, EC 1.2.1.31). Catalysed by aldehyde dehydrogenase family 7 member A1: LOTGIDRAFT_112613.
  S-Adenosyl-L-methionine <=> S-Adenosylmethioninamine. S-Adenosyl-L-methionine + H+ <=> S-Adenosylmethioninamine + CO2 (R00178, EC 4.1.1.50). Catalysed by S-adenosylmethionine decarboxylase: LOTGIDRAFT_205808.
  L-Arginine <=> Urea + L-Ornithine. L-Arginine + H2O <=> L-Ornithine + Urea (R00551, EC 3.5.3.1). Catalysed by arginase: LOTGIDRAFT_204097, LOTGIDRAFT_207734.
  L-Arginine <=> L-Citrulline. 2 L-Arginine + 4 Oxygen + 3 NADPH + 3 H+ <=> 2 Nitric oxide + 2 L-Citrulline + 3 NADP+ + 4 H2O (R00557, EC 1.14.13.39). Catalysed by nitric-oxide synthase, brain: LOTGIDRAFT_197993.
  Propanoyl-CoA <=> (S)-Methylmalonyl-CoA. ATP + Propanoyl-CoA + HCO3- <=> ADP + Orthophosphate + (S)-Methylmalonyl-CoA (R01859, EC 6.4.1.3). Catalysed by propionyl-CoA carboxylase alpha subunit: LOTGIDRAFT_138757; propionyl-CoA carboxylase beta subunit: LOTGIDRAFT_116228.
  Isocitrate <=> 2-Oxoglutarate. Isocitrate + NAD+ <=> 2-Oxoglutarate + CO2 + NADH + H+ (R00709, EC 1.1.1.41). Catalysed by isocitrate dehydrogenase (NAD+): LOTGIDRAFT_142111, LOTGIDRAFT_158944, LOTGIDRAFT_192884.
  Isocitrate <=> Oxalosuccinate. Isocitrate + NADP+ <=> Oxalosuccinate + NADPH + H+ (R01899, EC 1.1.1.42). Catalysed by isocitrate dehydrogenase: LOTGIDRAFT_208961, LOTGIDRAFT_220933.
  Oxalosuccinate <=> 2-Oxoglutarate. Oxalosuccinate <=> 2-Oxoglutarate + CO2 (R00268, EC 1.1.1.42). Catalysed by isocitrate dehydrogenase: LOTGIDRAFT_208961, LOTGIDRAFT_220933.
  (S)-Malate <=> Fumarate. (S)-Malate <=> Fumarate + H2O (R01082, EC 4.2.1.2). Catalysed by fumarate hydratase, class I: LOTGIDRAFT_123266; fumarate hydratase, class II: LOTGIDRAFT_110879.
  D-Glucose 1-phosphate <=> alpha-D-Glucose 6-phosphate (R00959, EC 5.4.2.2). Catalysed by phosphoglucomutase: LOTGIDRAFT_102562; phosphoglucomutase / phosphopentomutase: LOTGIDRAFT_189430.
  alpha-D-Glucose 6-phosphate <=> beta-D-Glucose 6-phosphate (R02739, EC 5.1.3.15, 5.3.1.9). Catalysed by glucose-6-phosphate 1-epimerase: LOTGIDRAFT_111836; glucose-6-phosphate isomerase: LOTGIDRAFT_217535.
  beta-D-Glucose 6-phosphate <=> D-Glucono-1,5-lactone 6-phosphate. beta-D-Glucose 6-phosphate + NADP+ <=> D-Glucono-1,5-lactone 6-phosphate + NADPH + H+ (R02736, EC 1.1.1.363, 1.1.1.49). Catalysed by glucose-6-phosphate 1-dehydrogenase: LOTGIDRAFT_231049; hexose-6-phosphate dehydrogenase: LOTGIDRAFT_135691.
  D-Glucono-1,5-lactone 6-phosphate <=> 6-Phospho-D-gluconate. D-Glucono-1,5-lactone 6-phosphate + H2O <=> 6-Phospho-D-gluconate (R02035, EC 3.1.1.31). Catalysed by 6-phosphogluconolactonase: LOTGIDRAFT_196232; hexose-6-phosphate dehydrogenase: LOTGIDRAFT_135691.
  6-Phospho-D-gluconate <=> D-Ribulose 5-phosphate. 6-Phospho-D-gluconate + NADP+ <=> D-Ribulose 5-phosphate + CO2 + NADPH + H+ (R01528, EC 1.1.1.44). Catalysed by 6-phosphogluconate dehydrogenase: LOTGIDRAFT_150160.
  6-Phospho-D-gluconate <=> D-Ribulose 5-phosphate. 6-Phospho-D-gluconate + NAD+ <=> D-Ribulose 5-phosphate + CO2 + NADH + H+ (R10221, EC 1.1.1.343). Catalysed by 6-phosphogluconate dehydrogenase: LOTGIDRAFT_150160.
  beta-D-Glucose 6-phosphate <=> D-Glucono-1,5-lactone 6-phosphate. beta-D-Glucose 6-phosphate + NAD+ <=> D-Glucono-1,5-lactone 6-phosphate + NADH + H+ (R10907, EC 1.1.1.363). Catalysed by glucose-6-phosphate 1-dehydrogenase: LOTGIDRAFT_231049.
  alpha-D-Glucose 6-phosphate <=> beta-D-Fructose 6-phosphate (R02740, EC 5.3.1.9). Catalysed by glucose-6-phosphate isomerase: LOTGIDRAFT_217535.
  alpha-D-Glucose 6-phosphate <=> D-Fructose 6-phosphate (R13199, EC 5.3.1.9). Catalysed by glucose-6-phosphate isomerase: LOTGIDRAFT_217535.
  D-Glucose 1-phosphate <=> D-Glucose 6-phosphate (R08639, EC 5.4.2.2). Catalysed by phosphoglucomutase: LOTGIDRAFT_102562.
  D-Glucose 6-phosphate <=> D-Glucose. ATP + D-Glucose <=> ADP + D-Glucose 6-phosphate (R00299, EC 2.7.1.1). Catalysed by hexokinase: LOTGIDRAFT_124707, LOTGIDRAFT_164838, LOTGIDRAFT_233221.
  D-Glucono-1,5-lactone <=> D-Gluconic acid. D-Glucono-1,5-lactone + H2O <=> D-Gluconic acid (R01519, EC 3.1.1.17). Catalysed by gluconolactonase: LOTGIDRAFT_198219, LOTGIDRAFT_207903, LOTGIDRAFT_223508.
  D-Gluconic acid <=> 6-Phospho-D-gluconate. ATP + D-Gluconic acid <=> ADP + 6-Phospho-D-gluconate (R01737, EC 2.7.1.12). Catalysed by gluconokinase: LOTGIDRAFT_158020.
  D-Glucose 6-phosphate <=> D-Glucose. D-Glucose 6-phosphate + H2O <=> D-Glucose + Orthophosphate (R00303, EC 3.1.3.9). Catalysed by glucose-6-phosphatase: LOTGIDRAFT_121500.
  D-Glucose 6-phosphate <=> D-Fructose 6-phosphate (R00771, EC 5.3.1.9). Catalysed by glucose-6-phosphate isomerase: LOTGIDRAFT_217535.
  D-Glucose 6-phosphate <=> 1D-myo-Inositol 3-phosphate (R07324, EC 5.5.1.4). Catalysed by myo-inositol-1-phosphate synthase: LOTGIDRAFT_225722.
  1D-myo-Inositol 3-phosphate <=> myo-Inositol. 1D-myo-Inositol 3-phosphate + H2O <=> myo-Inositol + Orthophosphate (R01187, EC 3.1.3.25). Catalysed by myo-inositol-1(or 4)-monophosphatase: LOTGIDRAFT_178401.
  myo-Inositol <=> 2,4,6/3,5-Pentahydroxycyclohexanone. myo-Inositol + NAD+ <=> 2,4,6/3,5-Pentahydroxycyclohexanone + NADH + H+ (R01183, EC 1.1.1.18). Catalysed by myo-inositol 2-dehydrogenase / D-chiro-inositol 1-dehydrogenase: LOTGIDRAFT_160080, LOTGIDRAFT_222060.
  Starch <=> D-Glucose 1-phosphate. Starch + Orthophosphate <=> Amylose + D-Glucose 1-phosphate (R02111, EC 2.4.1.1). Catalysed by glycogen phosphorylase: LOTGIDRAFT_201834; glycogen debranching enzyme: LOTGIDRAFT_215487.
  Starch <=> Maltose + Dextrin. Starch <=> Dextrin + Maltose (R02112, EC 3.2.1.1). Catalysed by alpha-amylase: LOTGIDRAFT_178520, LOTGIDRAFT_185931, LOTGIDRAFT_228508.
  Maltodextrin <=> Maltose. Maltodextrin + H2O <=> Maltose (R11262, EC 3.2.1.1). Catalysed by alpha-amylase: LOTGIDRAFT_178520, LOTGIDRAFT_185931, LOTGIDRAFT_228508.
  Succinate <=> Succinyl-CoA. GTP + Succinate + CoA <=> GDP + Orthophosphate + Succinyl-CoA (R00432, EC 6.2.1.4). Catalysed by succinyl-CoA synthetase alpha subunit: LOTGIDRAFT_218036; succinyl-CoA synthetase beta subunit: LOTGIDRAFT_200562, LOTGIDRAFT_203895.
  Succinate <=> Succinyl-CoA. ITP + Succinate + CoA <=> IDP + Orthophosphate + Succinyl-CoA (R00727, EC 6.2.1.4). Catalysed by succinyl-CoA synthetase alpha subunit: LOTGIDRAFT_218036; succinyl-CoA synthetase beta subunit: LOTGIDRAFT_200562, LOTGIDRAFT_203895.
  Succinate <=> Fumarate. Quinone + Succinate <=> Hydroquinone + Fumarate (R02164, EC 1.3.5.1). Catalysed by succinate dehydrogenase (ubiquinone) flavoprotein subunit: LOTGIDRAFT_221335; succinate dehydrogenase (ubiquinone) iron-sulfur subunit: LOTGIDRAFT_160203; succinate dehydrogenase (ubiquinone) cytochrome b560 subunit: LOTGIDRAFT_209250; succinate dehydrogenase (ubiquinone) membrane anchor subunit: LOTGIDRAFT_115222.
  L-Threonine <=> Glycine. L-Threonine <=> Glycine + Acetaldehyde (R00751, EC 4.1.2.48). Catalysed by threonine aldolase: LOTGIDRAFT_154302.
  L-Threonine <=> 2-Oxobutanoate. L-Threonine <=> 2-Oxobutanoate + Ammonia (R00996, EC 4.3.1.19). Catalysed by threonine dehydratase: LOTGIDRAFT_154332, LOTGIDRAFT_183268; L-serine/L-threonine ammonia-lyase: LOTGIDRAFT_236146.
  Fe-coproporphyrin III <=> Coproporphyrin III. Fe-coproporphyrin III + 2 H+ <=> Coproporphyrin III + Fe2+ (R11329, EC 4.99.1.9). Catalysed by protoporphyrin/coproporphyrin ferrochelatase: LOTGIDRAFT_174413.
  Aminofructose 6-phosphate <=> Iminoerythrose 4-phosphate. Aminofructose 6-phosphate + D-Ribose 5-phosphate <=> Iminoerythrose 4-phosphate + Sedoheptulose 7-phosphate (R06590, EC 2.2.1.1). Catalysed by transketolase: LOTGIDRAFT_132348, LOTGIDRAFT_236318.
  AMP <=> ADP. ADP + H2O <=> AMP + Orthophosphate (R00122, EC 3.6.1.5). Catalysed by apyrase: LOTGIDRAFT_114621.
  AMP <=> ADP. ATP + AMP <=> 2 ADP (R00127, EC 2.7.4.3). Catalysed by adenylate kinase: LOTGIDRAFT_113888, LOTGIDRAFT_188991, LOTGIDRAFT_195378, LOTGIDRAFT_199862, LOTGIDRAFT_207121; adenylate kinase: LOTGIDRAFT_207723; adenylate/nucleoside-diphosphate kinase: LOTGIDRAFT_105959, LOTGIDRAFT_62291.
  AMP <=> IMP. AMP + H2O <=> IMP + Ammonia (R00181, EC 3.5.4.6). Catalysed by AMP deaminase: LOTGIDRAFT_137775.
  IMP <=> 1-(5'-Phosphoribosyl)-5-formamido-4-imidazolecarboxamide. IMP + H2O <=> 1-(5'-Phosphoribosyl)-5-formamido-4-imidazolecarboxamide (R01127, EC 3.5.4.10). Catalysed by phosphoribosylaminoimidazolecarboxamide formyltransferase / IMP cyclohydrolase: LOTGIDRAFT_217098.
  IMP <=> Xanthosine 5'-phosphate. IMP + NAD+ + H2O <=> Xanthosine 5'-phosphate + NADH + H+ (R01130, EC 1.1.1.205). Catalysed by IMP dehydrogenase: LOTGIDRAFT_134377.
  Xanthosine 5'-phosphate <=> Xanthine. Xanthosine 5'-phosphate + Diphosphate <=> Xanthine + 5-Phospho-alpha-D-ribose 1-diphosphate (R02142, EC 2.4.2.8). Catalysed by hypoxanthine phosphoribosyltransferase: LOTGIDRAFT_225737.
  Xanthosine 5'-phosphate <=> Xanthosine. Xanthosine 5'-phosphate + H2O <=> Xanthosine + Orthophosphate (R02719, EC 3.1.3.5). Catalysed by 5'-nucleotidase: LOTGIDRAFT_162045, LOTGIDRAFT_169666, LOTGIDRAFT_190218, LOTGIDRAFT_197614, LOTGIDRAFT_209952; 5'-nucleotidase: LOTGIDRAFT_82528.
  Xanthosine <=> Xanthine. Xanthosine + Orthophosphate <=> Xanthine + alpha-D-Ribose 1-phosphate (R02297, EC 2.4.2.1). Catalysed by purine-nucleoside phosphorylase: LOTGIDRAFT_161701, LOTGIDRAFT_223434.
  AMP <=> ADP. Nucleoside triphosphate + AMP <=> NDP + ADP (R00333, EC 2.7.4.10). Catalysed by nucleoside-triphosphate--adenylate kinase: LOTGIDRAFT_230595.
  L-Asparagine <=> L-Aspartate. L-Asparagine + H2O <=> L-Aspartate + Ammonia (R00485, EC 3.5.1.1). Catalysed by L-asparaginase / beta-aspartyl-peptidase: LOTGIDRAFT_179430.
  Sulfate <=> Adenylyl sulfate. ATP + Sulfate <=> Diphosphate + Adenylyl sulfate (R00529, EC 2.7.7.4). Catalysed by 3'-phosphoadenosine 5'-phosphosulfate synthase: LOTGIDRAFT_230274.
  L-Asparagine <=> L-Aspartate. ATP + L-Aspartate + L-Glutamine + H2O <=> AMP + Diphosphate + L-Asparagine + L-Glutamate (R00578, EC 6.3.5.4). Catalysed by asparagine synthase (glutamine-hydrolysing): LOTGIDRAFT_201958.
  N-Acetylornithine <=> L-Ornithine. N-Acetylornithine + H2O <=> Acetate + L-Ornithine (R00669, EC 3.5.1.14). Catalysed by aminoacylase: LOTGIDRAFT_197114, LOTGIDRAFT_222505.
  Ethanol <=> Acetaldehyde. Ethanol + NADP+ <=> Acetaldehyde + NADPH + H+ (R00746, EC 1.1.1.2). Catalysed by alcohol dehydrogenase (NADP+): LOTGIDRAFT_113911.
  Ethanol <=> Acetaldehyde. Ethanol + NAD+ <=> Acetaldehyde + NADH + H+ (R00754, EC 1.1.1.1). Catalysed by S-(hydroxymethyl)glutathione dehydrogenase / alcohol dehydrogenase: LOTGIDRAFT_228995, LOTGIDRAFT_228996.
  5-Phosphoribosylamine <=> 5-Phospho-alpha-D-ribose 1-diphosphate. 5-Phosphoribosylamine + Diphosphate + L-Glutamate <=> L-Glutamine + 5-Phospho-alpha-D-ribose 1-diphosphate + H2O (R01072, EC 2.4.2.14). Catalysed by amidophosphoribosyltransferase: LOTGIDRAFT_228583.
  L-Leucine <=> 4-Methyl-2-oxopentanoate. L-Leucine + 2-Oxoglutarate <=> 4-Methyl-2-oxopentanoate + L-Glutamate (R01090, EC 2.6.1.42). Catalysed by branched-chain amino acid aminotransferase: LOTGIDRAFT_163115.
  Butanoyl-CoA <=> Crotonoyl-CoA. Butanoyl-CoA + FAD <=> FADH2 + Crotonoyl-CoA (R01175, EC 1.3.3.6, 1.3.8.1, 1.3.8.7). Catalysed by acyl-CoA oxidase: LOTGIDRAFT_105863, LOTGIDRAFT_127454, LOTGIDRAFT_159357, LOTGIDRAFT_212832; butyryl-CoA dehydrogenase: LOTGIDRAFT_131888; acyl-CoA dehydrogenase: LOTGIDRAFT_190317; short-chain 2-methylacyl-CoA dehydrogenase: LOTGIDRAFT_235352.
  alpha-D-Glucose <=> beta-D-Glucose (R01602, EC 5.1.3.3). Catalysed by aldose 1-epimerase: LOTGIDRAFT_133246, LOTGIDRAFT_236572.
  beta-D-Glucose <=> beta-D-Glucose 6-phosphate. ATP + beta-D-Glucose <=> ADP + beta-D-Glucose 6-phosphate (R01600, EC 2.7.1.1). Catalysed by hexokinase: LOTGIDRAFT_124707, LOTGIDRAFT_164838, LOTGIDRAFT_233221.
  beta-D-Glucose <=> beta-D-Glucose 6-phosphate. beta-D-Glucose + ADP <=> beta-D-Glucose 6-phosphate + AMP (R09086, EC 2.7.1.147). Catalysed by ADP-dependent glucokinase: LOTGIDRAFT_118992, LOTGIDRAFT_126443.
  alpha-D-Glucose <=> alpha-D-Glucose 6-phosphate. ATP + alpha-D-Glucose <=> ADP + alpha-D-Glucose 6-phosphate (R01786, EC 2.7.1.1). Catalysed by hexokinase: LOTGIDRAFT_124707, LOTGIDRAFT_164838, LOTGIDRAFT_233221.
  (S)-3-Hydroxybutanoyl-CoA <=> Acetoacetyl-CoA. (S)-3-Hydroxybutanoyl-CoA + NAD+ <=> Acetoacetyl-CoA + NADH + H+ (R01975, EC 1.1.1.35). Catalysed by 3-hydroxyacyl-CoA dehydrogenase: LOTGIDRAFT_203490; enoyl-CoA hydratase / 3-hydroxyacyl-CoA dehydrogenase / 3,2-trans-enoyl-CoA isomerase: LOTGIDRAFT_202473.
  2-Hexaprenyl-3-methyl-5-hydroxy-6-methoxy-1,4-benzoquinone <=> Ubiquinone-6. 2-Hexaprenyl-3-methyl-5-hydroxy-6-methoxy-1,4-benzoquinone + S-Adenosyl-L-methionine <=> Ubiquinone-6 + S-Adenosyl-L-homocysteine (R02175, EC 2.1.1.64). Catalysed by polyprenyldihydroxybenzoate methyltransferase / 3-demethylubiquinol 3-O-methyltransferase: LOTGIDRAFT_210097.
  Bilirubin <=> Bilirubin beta-diglucuronide. 2 UDP-glucuronate + Bilirubin <=> 2 UDP + Bilirubin beta-diglucuronide (R02389, EC 2.4.1.17). Catalysed by glucuronosyltransferase: LOTGIDRAFT_105823, LOTGIDRAFT_117302, LOTGIDRAFT_134668, LOTGIDRAFT_170025, LOTGIDRAFT_170026, LOTGIDRAFT_216282, LOTGIDRAFT_94166.
  Bilirubin beta-diglucuronide <=> D-Urobilinogen. Bilirubin beta-diglucuronide + 2 H2O + 3 Reduced acceptor <=> D-Urobilinogen + 2 D-Glucuronate + 3 Acceptor (R04979, EC 3.2.1.31). Catalysed by beta-glucuronidase: LOTGIDRAFT_166508, LOTGIDRAFT_180555.
  Prunasin <=> Mandelonitrile. Prunasin + H2O <=> Mandelonitrile + D-Glucose (R02558, EC 3.2.1.21). Catalysed by beta-glucosidase: LOTGIDRAFT_154010, LOTGIDRAFT_154011, LOTGIDRAFT_154014, LOTGIDRAFT_154720, LOTGIDRAFT_157123, LOTGIDRAFT_157667, LOTGIDRAFT_162552, LOTGIDRAFT_166876, LOTGIDRAFT_168369, LOTGIDRAFT_193829, LOTGIDRAFT_209868, LOTGIDRAFT_216125, LOTGIDRAFT_228908, LOTGIDRAFT_228909, LOTGIDRAFT_228910, LOTGIDRAFT_228911, LOTGIDRAFT_236077, LOTGIDRAFT_236081, LOTGIDRAFT_239741.
  Long-chain acyl-CoA <=> Long-chain alcohol. Long-chain acyl-CoA + 2 NADPH + 2 H+ <=> Long-chain alcohol + 2 NADP+ + CoA (R10104, EC 1.2.1.84). Catalysed by alcohol-forming fatty acyl-CoA reductase: LOTGIDRAFT_170518, LOTGIDRAFT_214222.
  Prunasin <=> Amygdalin. Prunasin + D-Glucose <=> Amygdalin + H2O (R02985, EC 3.2.1.21). Catalysed by beta-glucosidase: LOTGIDRAFT_154010, LOTGIDRAFT_154011, LOTGIDRAFT_154014, LOTGIDRAFT_154720, LOTGIDRAFT_157123, LOTGIDRAFT_157667, LOTGIDRAFT_162552, LOTGIDRAFT_166876, LOTGIDRAFT_168369, LOTGIDRAFT_193829, LOTGIDRAFT_209868, LOTGIDRAFT_216125, LOTGIDRAFT_228908, LOTGIDRAFT_228909, LOTGIDRAFT_228910, LOTGIDRAFT_228911, LOTGIDRAFT_236077, LOTGIDRAFT_236081, LOTGIDRAFT_239741.
  (S)-3-Hydroxybutanoyl-CoA <=> Crotonoyl-CoA. (S)-3-Hydroxybutanoyl-CoA <=> Crotonoyl-CoA + H2O (R03026, EC 4.2.1.17). Catalysed by enoyl-CoA hydratase: LOTGIDRAFT_229152; enoyl-CoA hydratase / 3-hydroxyacyl-CoA dehydrogenase / 3,2-trans-enoyl-CoA isomerase: LOTGIDRAFT_202473; enoyl-CoA hydratase / long-chain 3-hydroxyacyl-CoA dehydrogenase: LOTGIDRAFT_112349.
  (S)-2-Methylbutanoyl-CoA <=> 2-Methylbut-2-enoyl-CoA. (S)-2-Methylbutanoyl-CoA + Acceptor <=> 2-Methylbut-2-enoyl-CoA + Reduced acceptor (R03172, EC 1.3.8.1, 1.3.8.5, 1.3.8.7). Catalysed by butyryl-CoA dehydrogenase: LOTGIDRAFT_131888; acyl-CoA dehydrogenase: LOTGIDRAFT_190317; short-chain 2-methylacyl-CoA dehydrogenase: LOTGIDRAFT_235352.
  Links (S)-2-Methylbutanoyl-CoA and CoA. (S)-2-Methylbutanoyl-CoA + Enzyme N6-(dihydrolipoyl)lysine <=> CoA + [Dihydrolipoyllysine-residue (2-methylpropanoyl)transferase] S-(2-methylbutanoyl)dihydrolipoyllysine (R03174, EC 2.3.1.168). Catalysed by 2-oxoisovalerate dehydrogenase E2 component (dihydrolipoyl transacylase): LOTGIDRAFT_120617.
  Lathosterol <=> 5alpha-Cholest-8-en-3beta-ol (R03353, EC 5.3.3.5). Catalysed by cholestenol Delta-isomerase: LOTGIDRAFT_188540.
  5-Phosphoribosylamine <=> 5'-Phosphoribosylglycinamide. ATP + 5-Phosphoribosylamine + Glycine <=> ADP + Orthophosphate + 5'-Phosphoribosylglycinamide (R04144, EC 6.3.4.13). Catalysed by phosphoribosylamine--glycine ligase / phosphoribosylglycinamide formyltransferase / phosphoribosylformylglycinamidine cyclo-ligase: LOTGIDRAFT_207583.
  5'-Phosphoribosylglycinamide <=> 5'-Phosphoribosyl-N-formylglycinamide. 10-Formyltetrahydrofolate + 5'-Phosphoribosylglycinamide <=> Tetrahydrofolate + 5'-Phosphoribosyl-N-formylglycinamide (R04325, EC 2.1.2.2). Catalysed by phosphoribosylamine--glycine ligase / phosphoribosylglycinamide formyltransferase / phosphoribosylformylglycinamidine cyclo-ligase: LOTGIDRAFT_207583.
  5'-Phosphoribosyl-N-formylglycinamide <=> 2-(Formamido)-N1-(5'-phosphoribosyl)acetamidine. ATP + 5'-Phosphoribosyl-N-formylglycinamide + L-Glutamine + H2O <=> ADP + Orthophosphate + 2-(Formamido)-N1-(5'-phosphoribosyl)acetamidine + L-Glutamate (R04463, EC 6.3.5.3). Catalysed by phosphoribosylformylglycinamidine synthase: LOTGIDRAFT_172386.
  2-(Formamido)-N1-(5'-phosphoribosyl)acetamidine <=> Aminoimidazole ribotide. ATP + 2-(Formamido)-N1-(5'-phosphoribosyl)acetamidine <=> ADP + Orthophosphate + Aminoimidazole ribotide (R04208, EC 6.3.3.1). Catalysed by phosphoribosylamine--glycine ligase / phosphoribosylglycinamide formyltransferase / phosphoribosylformylglycinamidine cyclo-ligase: LOTGIDRAFT_207583.
  1-(5-Phospho-D-ribosyl)-5-amino-4-imidazolecarboxylate <=> Aminoimidazole ribotide. 1-(5-Phospho-D-ribosyl)-5-amino-4-imidazolecarboxylate <=> Aminoimidazole ribotide + CO2 (R04209, EC 4.1.1.21). Catalysed by phosphoribosylaminoimidazole carboxylase / phosphoribosylaminoimidazole-succinocarboxamide synthase: LOTGIDRAFT_182233.
  1-(5-Phospho-D-ribosyl)-5-amino-4-imidazolecarboxylate <=> 1-(5'-Phosphoribosyl)-5-amino-4-(N-succinocarboxamide)-imidazole. ATP + 1-(5-Phospho-D-ribosyl)-5-amino-4-imidazolecarboxylate + L-Aspartate <=> ADP + Orthophosphate + 1-(5'-Phosphoribosyl)-5-amino-4-(N-succinocarboxamide)-imidazole (R04591, EC 6.3.2.6). Catalysed by phosphoribosylaminoimidazole carboxylase / phosphoribosylaminoimidazole-succinocarboxamide synthase: LOTGIDRAFT_182233.
  1-(5'-Phosphoribosyl)-5-amino-4-(N-succinocarboxamide)-imidazole <=> 1-(5'-Phosphoribosyl)-5-amino-4-imidazolecarboxamide. 1-(5'-Phosphoribosyl)-5-amino-4-(N-succinocarboxamide)-imidazole <=> Fumarate + 1-(5'-Phosphoribosyl)-5-amino-4-imidazolecarboxamide (R04559, EC 4.3.2.2). Catalysed by adenylosuccinate lyase: LOTGIDRAFT_110374.
  1-(5'-Phosphoribosyl)-5-amino-4-imidazolecarboxamide <=> 1-(5'-Phosphoribosyl)-5-formamido-4-imidazolecarboxamide. 10-Formyltetrahydrofolate + 1-(5'-Phosphoribosyl)-5-amino-4-imidazolecarboxamide <=> Tetrahydrofolate + 1-(5'-Phosphoribosyl)-5-formamido-4-imidazolecarboxamide (R04560, EC 2.1.2.3). Catalysed by phosphoribosylaminoimidazolecarboxamide formyltransferase / IMP cyclohydrolase: LOTGIDRAFT_217098.
  (2S,3S)-3-Hydroxy-2-methylbutanoyl-CoA <=> 2-Methylacetoacetyl-CoA. (2S,3S)-3-Hydroxy-2-methylbutanoyl-CoA + NAD+ <=> 2-Methylacetoacetyl-CoA + NADH + H+ (R04203, EC 1.1.1.178, 1.1.1.35). Catalysed by 3-hydroxyacyl-CoA dehydrogenase: LOTGIDRAFT_203490; enoyl-CoA hydratase / 3-hydroxyacyl-CoA dehydrogenase / 3,2-trans-enoyl-CoA isomerase: LOTGIDRAFT_202473; 3-hydroxyacyl-CoA dehydrogenase / 3-hydroxy-2-methylbutyryl-CoA dehydrogenase: LOTGIDRAFT_130767, LOTGIDRAFT_130874.
  (2S,3S)-3-Hydroxy-2-methylbutanoyl-CoA <=> 2-Methylbut-2-enoyl-CoA. (2S,3S)-3-Hydroxy-2-methylbutanoyl-CoA <=> 2-Methylbut-2-enoyl-CoA + H2O (R04204, EC 4.2.1.17). Catalysed by enoyl-CoA hydratase: LOTGIDRAFT_229152; enoyl-CoA hydratase / 3-hydroxyacyl-CoA dehydrogenase / 3,2-trans-enoyl-CoA isomerase: LOTGIDRAFT_202473; enoyl-CoA hydratase / long-chain 3-hydroxyacyl-CoA dehydrogenase: LOTGIDRAFT_112349.
  Lathosterol <=> 7-Dehydrocholesterol. Lathosterol + 2 Ferrocytochrome b5 + Oxygen + 2 H+ <=> 7-Dehydrocholesterol + 2 Ferricytochrome b5 + 2 H2O (R07215, EC 1.14.19.20). Catalysed by Delta7-sterol 5-desaturase: LOTGIDRAFT_206094.
  1,7-Dimethylxanthine <=> 1,7-Dimethyluric acid. 1,7-Dimethylxanthine + Oxygen + H2O <=> 1,7-Dimethyluric acid + Hydrogen peroxide (R07977, EC 1.17.3.2). Catalysed by xanthine dehydrogenase/oxidase: LOTGIDRAFT_131803, LOTGIDRAFT_142910, LOTGIDRAFT_160669, LOTGIDRAFT_221063, LOTGIDRAFT_226623, LOTGIDRAFT_231915.
  alpha-D-Glucose <=> alpha-D-Glucose 6-phosphate. alpha-D-Glucose + ADP <=> alpha-D-Glucose 6-phosphate + AMP (R09085, EC 2.7.1.147). Catalysed by ADP-dependent glucokinase: LOTGIDRAFT_118992, LOTGIDRAFT_126443.
  Very-long-chain (3R)-3-hydroxyacyl-CoA <=> Very-long-chain 3-oxoacyl-CoA. Very-long-chain (3R)-3-hydroxyacyl-CoA + NADP+ <=> Very-long-chain 3-oxoacyl-CoA + NADPH + H+ (R10826, EC 1.1.1.330). Catalysed by 17beta-estradiol 17-dehydrogenase / very-long-chain 3-oxoacyl-CoA reductase: LOTGIDRAFT_134665.
  Very-long-chain (3R)-3-hydroxyacyl-CoA <=> Very-long-chain trans-2,3-dehydroacyl-CoA. Very-long-chain (3R)-3-hydroxyacyl-CoA <=> Very-long-chain trans-2,3-dehydroacyl-CoA + H2O (R10827, EC 4.2.1.134). Catalysed by very-long-chain (3R)-3-hydroxyacyl-CoA dehydratase: LOTGIDRAFT_120462, LOTGIDRAFT_222938.
  Very-long-chain trans-2,3-dehydroacyl-CoA <=> Very-long-chain acyl-CoA. Very-long-chain acyl-CoA + NADP+ <=> Very-long-chain trans-2,3-dehydroacyl-CoA + NADPH + H+ (R10828, EC 1.3.1.93). Catalysed by very-long-chain enoyl-CoA reductase: LOTGIDRAFT_232335.
  UDP-glucose <=> D-Glucose 1-phosphate. UTP + D-Glucose 1-phosphate <=> Diphosphate + UDP-glucose (R00289, EC 2.7.7.9). Catalysed by UTP--glucose-1-phosphate uridylyltransferase: LOTGIDRAFT_223337.
  UDP-glucose <=> Amylose. UDP-glucose + Amylose <=> UDP + Amylose (R00292, EC 2.4.1.11). Catalysed by glycogen synthase: LOTGIDRAFT_206655; glycogenin: LOTGIDRAFT_164406, LOTGIDRAFT_94313.
  D-Fructose <=> D-Fructose 6-phosphate. ATP + D-Fructose <=> ADP + D-Fructose 6-phosphate (R00760, EC 2.7.1.1). Catalysed by hexokinase: LOTGIDRAFT_124707, LOTGIDRAFT_164838, LOTGIDRAFT_233221.
  Sucrose <=> D-Fructose. Sucrose + H2O <=> D-Fructose + D-Glucose (R00801, EC 3.2.1.20). Catalysed by lysosomal alpha-glucosidase: LOTGIDRAFT_114212, LOTGIDRAFT_114214, LOTGIDRAFT_212916, LOTGIDRAFT_219759.
  (S)-3-Methyl-2-oxopentanoic acid + Enzyme N6-(lipoyl)lysine <=> [Dihydrolipoyllysine-residue (2-methylpropanoyl)transferase] S-(2-methylbutanoyl)dihydrolipoyllysine + CO2 (R04225, EC 1.2.4.4). Catalysed by 2-oxoisovalerate dehydrogenase E1 component subunit alpha: LOTGIDRAFT_175510, LOTGIDRAFT_202459; 2-oxoisovalerate dehydrogenase E1 component subunit beta: LOTGIDRAFT_178544.
  Episterol + 2 Ferrocytochrome b5 + Oxygen + 2 H+ <=> 5,7,24(28)-Ergostatrienol + 2 Ferricytochrome b5 + 2 H2O (R07505). Catalysed by Delta7-sterol 5-desaturase: LOTGIDRAFT_206094.
  Enzyme N6-(dihydrolipoyl)lysine + NAD+ <=> Enzyme N6-(lipoyl)lysine + NADH + H+ (R07618, EC 1.8.1.4). Catalysed by dihydrolipoyl dehydrogenase: LOTGIDRAFT_219043.

[Other genes on the map]
  LOTGIDRAFT_103282: hypothetical protein [K15759; EC 3.1.3.7]
  LOTGIDRAFT_139590: hypothetical protein [K20247; EC 4.4.1.36]
  LOTGIDRAFT_176332: hypothetical protein [K20247; EC 4.4.1.36]
  LOTGIDRAFT_200298: hypothetical protein [K20247; EC 4.4.1.36]

This pathway is Biosynthesis of secondary metabolites - Lottia gigantea (owl limpet).
KEGG pathway lgi01110

[Modules complete in this genome]
  C5 isoprenoid biosynthesis, mevalonate pathway (M00095)
  Heme biosynthesis, animals and fungi, glycine => heme (M00868)
